Squalene and cholesterol synthesis in Cronobacter sakazakii 696
Subsystem of AGORA2 Cronobacter sakazakii 696, a genome-scale metabolic model of Cronobacter sakazakii 696, version 2.01. It holds 3 reactions and 4 genes.

reaction | equation | compartment | EC | gene rule | PMID
FDPDPL: (2E,6E)-farnesyl-diphosphate diphosphate-lyase(alpha-farnesene-forming) | Farnesyl diphosphate <=> alpha-Farnesene + Diphosphate | cytosol | - | WP_007700103.1 or BN128_RS13605 | -
IPDDI: Isopentenyl-Diphosphate D-Isomerase | Isopentenyl diphosphate <=> Dimethylallyl diphosphate | cytosol | 5.3.3.2 | BN128_RS16650 | -
MEVK1c: Mevalonate Kinase (ATP) Cytosol | ATP + (R)-mevalonate => (R)-5-phosphonatomevalonate(3-) + ADP + H+ | cytosol | - | BN128_RS22600 | -